# Fatty acid degradation - Serratia marcescens subsp. marcescens Db11
KEGG pathway smac00071
Organism: Serratia marcescens subsp. marcescens Db11 (Prokaryotes > Bacteria > Enterobacteria > Serratia)
Projected from a reference pathway through KEGG orthologs, so not all of it need apply to this organism.
Class: Metabolism > Lipid metabolism

[beta-Oxidation (module M00087, complete in this genome)]
1. Palmitoyl-CoA => trans-Hexadec-2-enoyl-CoA. Palmitoyl-CoA + FAD <=> trans-Hexadec-2-enoyl-CoA + FADH2 (R01279, EC 1.3.99.-). Catalysed by acyl-CoA dehydrogenase: fadE (SMDB11_0205).
2. trans-Hexadec-2-enoyl-CoA <=> (S)-3-Hydroxyhexadecanoyl-CoA. (S)-3-Hydroxyhexadecanoyl-CoA <=> trans-Hexadec-2-enoyl-CoA + H2O (R04738, EC 4.2.1.17). Catalysed by enoyl-CoA hydratase: paaF (SMDB11_2351); 3-hydroxyacyl-CoA dehydrogenase / enoyl-CoA hydratase / 3-hydroxybutyryl-CoA epimerase: fadJ (SMDB11_2771); 3-hydroxyacyl-CoA dehydrogenase / enoyl-CoA hydratase / 3-hydroxybutyryl-CoA epimerase / enoyl-CoA isomerase: fadB (SMDB11_4358).
3. (S)-3-Hydroxyhexadecanoyl-CoA <=> 3-Oxopalmitoyl-CoA. (S)-3-Hydroxyhexadecanoyl-CoA + NAD+ <=> 3-Oxopalmitoyl-CoA + NADH + H+ (R04737, EC 1.1.1.35). Catalysed by 3-hydroxyacyl-CoA dehydrogenase / enoyl-CoA hydratase / 3-hydroxybutyryl-CoA epimerase: fadJ; 3-hydroxyacyl-CoA dehydrogenase / enoyl-CoA hydratase / 3-hydroxybutyryl-CoA epimerase / enoyl-CoA isomerase: fadB.
4. 3-Oxopalmitoyl-CoA <=> Tetradecanoyl-CoA + Acetyl-CoA. Tetradecanoyl-CoA + Acetyl-CoA <=> CoA + 3-Oxopalmitoyl-CoA (R03991, EC 2.3.1.16). Catalysed by acetyl-CoA acyltransferase: fadI (SMDB11_2772), fadA (SMDB11_4357).
5. Tetradecanoyl-CoA => trans-Tetradec-2-enoyl-CoA. Tetradecanoyl-CoA + FAD <=> trans-Tetradec-2-enoyl-CoA + FADH2 (R03990, EC 1.3.99.-). Catalysed by acyl-CoA dehydrogenase: fadE.
6. trans-Tetradec-2-enoyl-CoA <=> (S)-3-Hydroxytetradecanoyl-CoA. (S)-3-Hydroxytetradecanoyl-CoA <=> trans-Tetradec-2-enoyl-CoA + H2O (R04740, EC 4.2.1.17). Catalysed by enoyl-CoA hydratase: paaF; 3-hydroxyacyl-CoA dehydrogenase / enoyl-CoA hydratase / 3-hydroxybutyryl-CoA epimerase: fadJ; 3-hydroxyacyl-CoA dehydrogenase / enoyl-CoA hydratase / 3-hydroxybutyryl-CoA epimerase / enoyl-CoA isomerase: fadB.
7. (S)-3-Hydroxytetradecanoyl-CoA <=> 3-Oxotetradecanoyl-CoA. (S)-3-Hydroxytetradecanoyl-CoA + NAD+ <=> 3-Oxotetradecanoyl-CoA + NADH (R04739, EC 1.1.1.35). Catalysed by 3-hydroxyacyl-CoA dehydrogenase / enoyl-CoA hydratase / 3-hydroxybutyryl-CoA epimerase: fadJ; 3-hydroxyacyl-CoA dehydrogenase / enoyl-CoA hydratase / 3-hydroxybutyryl-CoA epimerase / enoyl-CoA isomerase: fadB.
8. 3-Oxotetradecanoyl-CoA <=> Lauroyl-CoA + Acetyl-CoA. Lauroyl-CoA + Acetyl-CoA <=> CoA + 3-Oxotetradecanoyl-CoA (R03858, EC 2.3.1.16). Catalysed by acetyl-CoA acyltransferase: fadI, fadA.
9. Lauroyl-CoA => 2-trans-Dodecenoyl-CoA. Lauroyl-CoA + FAD <=> 2-trans-Dodecenoyl-CoA + FADH2 (R03857, EC 1.3.99.-). Catalysed by acyl-CoA dehydrogenase: fadE.
10. 2-trans-Dodecenoyl-CoA <=> (S)-3-Hydroxydodecanoyl-CoA. (S)-3-Hydroxydodecanoyl-CoA <=> 2-trans-Dodecenoyl-CoA + H2O (R04170, EC 4.2.1.17). Catalysed by enoyl-CoA hydratase: paaF; 3-hydroxyacyl-CoA dehydrogenase / enoyl-CoA hydratase / 3-hydroxybutyryl-CoA epimerase: fadJ; 3-hydroxyacyl-CoA dehydrogenase / enoyl-CoA hydratase / 3-hydroxybutyryl-CoA epimerase / enoyl-CoA isomerase: fadB.
11. (S)-3-Hydroxydodecanoyl-CoA <=> 3-Oxododecanoyl-CoA. (S)-3-Hydroxydodecanoyl-CoA + NAD+ <=> 3-Oxododecanoyl-CoA + NADH + H+ (R04741, EC 1.1.1.35). Catalysed by 3-hydroxyacyl-CoA dehydrogenase / enoyl-CoA hydratase / 3-hydroxybutyryl-CoA epimerase: fadJ; 3-hydroxyacyl-CoA dehydrogenase / enoyl-CoA hydratase / 3-hydroxybutyryl-CoA epimerase / enoyl-CoA isomerase: fadB.
12. 3-Oxododecanoyl-CoA <=> Decanoyl-CoA + Acetyl-CoA. Decanoyl-CoA + Acetyl-CoA <=> CoA + 3-Oxododecanoyl-CoA (R04742, EC 2.3.1.16). Catalysed by acetyl-CoA acyltransferase: fadI, fadA.
13. Decanoyl-CoA => trans-Dec-2-enoyl-CoA. Decanoyl-CoA + FAD <=> trans-Dec-2-enoyl-CoA + FADH2 (R04754, EC 1.3.99.-). Catalysed by acyl-CoA dehydrogenase: fadE.
14. trans-Dec-2-enoyl-CoA <=> (S)-Hydroxydecanoyl-CoA. (S)-Hydroxydecanoyl-CoA <=> trans-Dec-2-enoyl-CoA + H2O (R04744, EC 4.2.1.17). Catalysed by enoyl-CoA hydratase: paaF; 3-hydroxyacyl-CoA dehydrogenase / enoyl-CoA hydratase / 3-hydroxybutyryl-CoA epimerase: fadJ; 3-hydroxyacyl-CoA dehydrogenase / enoyl-CoA hydratase / 3-hydroxybutyryl-CoA epimerase / enoyl-CoA isomerase: fadB.
15. (S)-Hydroxydecanoyl-CoA <=> 3-Oxodecanoyl-CoA. Reaction R04743. No gene is listed for this step.
16. 3-Oxodecanoyl-CoA <=> Octanoyl-CoA + Acetyl-CoA. Octanoyl-CoA + Acetyl-CoA <=> CoA + 3-Oxodecanoyl-CoA (R03778, EC 2.3.1.16). Catalysed by acetyl-CoA acyltransferase: fadI, fadA.
17. Octanoyl-CoA => trans-Oct-2-enoyl-CoA. Octanoyl-CoA + FAD <=> trans-Oct-2-enoyl-CoA + FADH2 (R03777, EC 1.3.99.-). Catalysed by acyl-CoA dehydrogenase: fadE.
18. trans-Oct-2-enoyl-CoA <=> (S)-3-Hydroxyoctanoyl-CoA. (S)-3-Hydroxyoctanoyl-CoA <=> trans-Oct-2-enoyl-CoA + H2O (R04746, EC 4.2.1.17). Catalysed by enoyl-CoA hydratase: paaF; 3-hydroxyacyl-CoA dehydrogenase / enoyl-CoA hydratase / 3-hydroxybutyryl-CoA epimerase: fadJ; 3-hydroxyacyl-CoA dehydrogenase / enoyl-CoA hydratase / 3-hydroxybutyryl-CoA epimerase / enoyl-CoA isomerase: fadB.
19. (S)-3-Hydroxyoctanoyl-CoA <=> 3-Oxooctanoyl-CoA. (S)-3-Hydroxyoctanoyl-CoA + NAD+ <=> 3-Oxooctanoyl-CoA + NADH + H+ (R04745, EC 1.1.1.35). Catalysed by 3-hydroxyacyl-CoA dehydrogenase / enoyl-CoA hydratase / 3-hydroxybutyryl-CoA epimerase: fadJ; 3-hydroxyacyl-CoA dehydrogenase / enoyl-CoA hydratase / 3-hydroxybutyryl-CoA epimerase / enoyl-CoA isomerase: fadB.
20. 3-Oxooctanoyl-CoA <=> Hexanoyl-CoA + Acetyl-CoA. Hexanoyl-CoA + Acetyl-CoA <=> CoA + 3-Oxooctanoyl-CoA (R04747, EC 2.3.1.16). Catalysed by acetyl-CoA acyltransferase: fadI, fadA.
21. Hexanoyl-CoA => trans-Hex-2-enoyl-CoA. Hexanoyl-CoA + FAD <=> trans-Hex-2-enoyl-CoA + FADH2 (R04751, EC 1.3.99.-). Catalysed by acyl-CoA dehydrogenase: fadE.
22. trans-Hex-2-enoyl-CoA <=> (S)-Hydroxyhexanoyl-CoA. (S)-Hydroxyhexanoyl-CoA <=> trans-Hex-2-enoyl-CoA + H2O (R04749, EC 4.2.1.17). Catalysed by enoyl-CoA hydratase: paaF; 3-hydroxyacyl-CoA dehydrogenase / enoyl-CoA hydratase / 3-hydroxybutyryl-CoA epimerase: fadJ; 3-hydroxyacyl-CoA dehydrogenase / enoyl-CoA hydratase / 3-hydroxybutyryl-CoA epimerase / enoyl-CoA isomerase: fadB.
23. (S)-Hydroxyhexanoyl-CoA <=> 3-Oxohexanoyl-CoA. (S)-Hydroxyhexanoyl-CoA + NAD+ <=> 3-Oxohexanoyl-CoA + NADH + H+ (R04748, EC 1.1.1.35). Catalysed by 3-hydroxyacyl-CoA dehydrogenase / enoyl-CoA hydratase / 3-hydroxybutyryl-CoA epimerase: fadJ; 3-hydroxyacyl-CoA dehydrogenase / enoyl-CoA hydratase / 3-hydroxybutyryl-CoA epimerase / enoyl-CoA isomerase: fadB.
24. 3-Oxohexanoyl-CoA <=> Butanoyl-CoA + Acetyl-CoA. Acetyl-CoA + Butanoyl-CoA <=> CoA + 3-Oxohexanoyl-CoA (R01177, EC 2.3.1.16, 2.3.1.9). Catalysed by acetyl-CoA C-acetyltransferase: SMDB11_4664; acetyl-CoA acyltransferase: fadI, fadA.
25. Butanoyl-CoA => Crotonoyl-CoA. Butanoyl-CoA + FAD <=> FADH2 + Crotonoyl-CoA (R01175, EC 1.3.99.-). Catalysed by acyl-CoA dehydrogenase: fadE.
26. Crotonoyl-CoA <=> (S)-3-Hydroxybutanoyl-CoA. (S)-3-Hydroxybutanoyl-CoA <=> Crotonoyl-CoA + H2O (R03026, EC 4.2.1.17). Catalysed by enoyl-CoA hydratase: paaF; 3-hydroxyacyl-CoA dehydrogenase / enoyl-CoA hydratase / 3-hydroxybutyryl-CoA epimerase: fadJ; 3-hydroxyacyl-CoA dehydrogenase / enoyl-CoA hydratase / 3-hydroxybutyryl-CoA epimerase / enoyl-CoA isomerase: fadB.
27. (S)-3-Hydroxybutanoyl-CoA <=> Acetoacetyl-CoA. (S)-3-Hydroxybutanoyl-CoA + NAD+ <=> Acetoacetyl-CoA + NADH + H+ (R01975, EC 1.1.1.35). Catalysed by 3-hydroxyacyl-CoA dehydrogenase / enoyl-CoA hydratase / 3-hydroxybutyryl-CoA epimerase: fadJ; 3-hydroxyacyl-CoA dehydrogenase / enoyl-CoA hydratase / 3-hydroxybutyryl-CoA epimerase / enoyl-CoA isomerase: fadB.
28. Acetoacetyl-CoA <=> Acetyl-CoA. 2 Acetyl-CoA <=> CoA + Acetoacetyl-CoA (R00238, EC 2.3.1.16, 2.3.1.9). Catalysed by acetyl-CoA C-acetyltransferase: SMDB11_4664; acetyl-CoA acyltransferase: fadI, fadA.

[Further reactions]
- Hexadecanoic acid <=> Palmitoyl-CoA. ATP + Hexadecanoic acid + CoA <=> AMP + Palmitoyl-CoA + Diphosphate (R01280, EC 6.2.1.3). Catalysed by long-chain-fatty-acid---CoA ligase: SMDB11_0060, fadD (SMDB11_2027).
- (S)-3-Hydroxybutanoyl-CoA <=> (R)-3-Hydroxybutanoyl-CoA (R03276, EC 5.1.2.3). Catalysed by 3-hydroxyacyl-CoA dehydrogenase / enoyl-CoA hydratase / 3-hydroxybutyryl-CoA epimerase: fadJ; 3-hydroxyacyl-CoA dehydrogenase / enoyl-CoA hydratase / 3-hydroxybutyryl-CoA epimerase / enoyl-CoA isomerase: fadB.
- Acyl-carrier protein + Long-chain fatty acid <=> Long-chain acyl-[acyl-carrier protein]. ATP + Long-chain fatty acid + Acyl-carrier protein <=> AMP + Diphosphate + Long-chain acyl-[acyl-carrier protein] (R01406, EC 6.2.1.20). Catalysed by acyl-[acyl-carrier-protein]-phospholipid O-acyltransferase / long-chain-fatty-acid--[acyl-carrier-protein] ligase: aas (SMDB11_3223).
- cis,cis-3,6-Dodecadienoyl-CoA <=> trans,cis-Lauro-2,6-dienoyl-CoA (R04756, EC 5.3.3.8). Catalysed by 3-hydroxyacyl-CoA dehydrogenase / enoyl-CoA hydratase / 3-hydroxybutyryl-CoA epimerase / enoyl-CoA isomerase: fadB.
- Primary alcohol <=> Aldehyde. Primary alcohol + NAD+ <=> Aldehyde + NADH + H+ (R00623, EC 1.1.1.1). Catalysed by S-(hydroxymethyl)glutathione dehydrogenase / alcohol dehydrogenase: SMDB11_0823; acetaldehyde dehydrogenase / alcohol dehydrogenase: adhE (SMDB11_1973); alcohol dehydrogenase, propanol-preferring: adhP (SMDB11_1664).
- Aldehyde <=> Fatty acid. Aldehyde + NAD+ + H2O <=> Fatty acid + NADH + H+ (R00631, EC 1.2.1.3). Catalysed by aldehyde dehydrogenase (NAD+): SMDB11_1578.
- Oxidized rubredoxin => Reduced rubredoxin. 2 Reduced rubredoxin + NAD+ + H+ <=> 2 Oxidized rubredoxin + NADH (R02000, EC 1.18.1.3). Catalysed by 3-phenylpropionate/trans-cinnamate dioxygenase ferredoxin reductase component: SMDB11_3370.

[Compounds on the reference map, across all species]
CoA; Acetyl-CoA; Aldehyde; Butanoyl-CoA; Palmitoyl-CoA; Fatty acid; Primary alcohol; Acyl-carrier protein; Hexadecanoic acid; Acetoacetyl-CoA; Reduced rubredoxin; Oxidized rubredoxin; Glutarate; Hexadecanal; Glutaryl-CoA; Long-chain fatty acid; 1-Hexadecanol; Crotonoyl-CoA; (S)-3-Hydroxybutanoyl-CoA; Alkane; Lauroyl-CoA; Octanoyl-CoA; Tetradecanoyl-CoA; L-Palmitoylcarnitine; 2-trans-Dodecenoyl-CoA; omega-Hydroxy fatty acid; (R)-3-Hydroxybutanoyl-CoA; alpha-Hydroxy fatty acid; (S)-3-Hydroxyhexadecanoyl-CoA; 3-Oxopalmitoyl-CoA; (S)-3-Hydroxytetradecanoyl-CoA; 3-Oxotetradecanoyl-CoA; (S)-3-Hydroxydodecanoyl-CoA; 3-Oxododecanoyl-CoA; (S)-Hydroxydecanoyl-CoA; 3-Oxodecanoyl-CoA; (S)-3-Hydroxyoctanoyl-CoA; 3-Oxooctanoyl-CoA; (S)-Hydroxyhexanoyl-CoA; 3-Oxohexanoyl-CoA; Hexanoyl-CoA; trans-Hex-2-enoyl-CoA; trans-Hexadec-2-enoyl-CoA; trans-Tetradec-2-enoyl-CoA; Decanoyl-CoA; trans-Dec-2-enoyl-CoA; trans-Oct-2-enoyl-CoA; trans,cis-Lauro-2,6-dienoyl-CoA; cis,cis-3,6-Dodecadienoyl-CoA; Long-chain acyl-[acyl-carrier protein]

[Modules complete in this genome]
- beta-Oxidation, acyl-CoA synthesis (M00086)
- beta-Oxidation (M00087)

[Related pathways]
- Citrate cycle (TCA cycle); Fatty acid biosynthesis; Glycerolipid metabolism; Glyoxylate and dicarboxylate metabolism; Butanoate metabolism
